A KEGG organism pathway
Organism: Yersinia pseudotuberculosis EP2/+ (Prokaryotes > Bacteria > Enterobacteria > Yersinia)
Projected from a reference pathway through KEGG orthologs, so not all of it need apply to this organism.

## Reaction sequence 1 (genes listed for only part of it)
(1) Pyruvate => (R)-2-Methylmalate. Reaction R07399. No gene is listed for this step.
(2) (R)-2-Methylmalate <=> 2-Methylmaleate. (R)-2-Methylmalate <=> 2-Methylmaleate + H2O (R03896, EC 4.2.1.35). Catalysed by 3-isopropylmalate/(R)-2-methylmalate dehydratase large subunit: leuC (BZ20_1427); 3-isopropylmalate/(R)-2-methylmalate dehydratase small subunit: leuD (BZ20_1428).
(3) 2-Methylmaleate <=> D-erythro-3-Methylmalate. 2-Methylmaleate + H2O <=> D-erythro-3-Methylmalate (R03898, EC 4.2.1.35). Catalysed by 3-isopropylmalate/(R)-2-methylmalate dehydratase large subunit: leuC; 3-isopropylmalate/(R)-2-methylmalate dehydratase small subunit: leuD.
(4) D-erythro-3-Methylmalate <=> 2-Oxobutanoate. 2-Oxobutanoate + CO2 + NADH + H+ <=> D-erythro-3-Methylmalate + NAD+ (R00994, EC 1.1.1.85). Catalysed by 3-isopropylmalate dehydrogenase: leuB (BZ20_1426).

## Further reactions
* Pyruvate => Parapyruvate. Parapyruvate <=> 2 Pyruvate (R00008, EC 4.1.3.17). Catalysed by 4-hydroxy-4-methyl-2-oxoglutarate aldolase: ligK (BZ20_2043).
* Pyruvate => (S)-2-Acetolactate. (S)-2-Acetolactate + CO2 <=> 2 Pyruvate (R00226, EC 2.2.1.6). Catalysed by acetolactate synthase I/II/III large subunit: ilvB (BZ20_1421), ilvB (BZ20_1982), ilvB (BZ20_4034); acetolactate synthase I/III small subunit: ilvN (BZ20_1420), ilvN (BZ20_4033); acetolactate synthase II small subunit: ilvM (BZ20_1981).
* Itaconate <=> Itaconyl-CoA. ATP + Itaconate + CoA <=> ADP + Orthophosphate + Itaconyl-CoA (R02404, EC 6.2.1.5). Catalysed by succinyl-CoA synthetase alpha subunit: sucD (BZ20_851); succinyl-CoA synthetase beta subunit: sucC (BZ20_852).
* Itaconyl-CoA <=> Itaconate. Succinyl-CoA + Itaconate <=> Succinate + Itaconyl-CoA (R02407, EC 2.8.3.-). Catalysed by itaconate CoA-transferase: BZ20_194.
* (3S)-Citramalyl-CoA <=> Pyruvate. (3S)-Citramalyl-CoA <=> Acetyl-CoA + Pyruvate (R00237, EC 4.1.3.25). Catalysed by (S)-citramalyl-CoA lyase: BZ20_192.
* (3S)-Citramalyl-CoA <=> Itaconyl-CoA. (3S)-Citramalyl-CoA <=> Itaconyl-CoA + H2O (R02491, EC 4.2.1.56). Catalysed by itaconyl-CoA hydratase: BZ20_193.

This pathway is C5-Branched dibasic acid metabolism - Yersinia pseudotuberculosis EP2/+.
KEGG pathway ypr00660
Class: Metabolism > Carbohydrate metabolism
